Glutamate metabolism in an organism or community that the file does not name
Subsystem of iAF692_trimmed (PhysiCelldFBA/PhysiCelldFBA), a genome-scale metabolic model of an organism or community that the file does not name. It holds 4 reactions and 7 genes.
The model file names no subsystems; reactions are grouped by the subsystem or pathway that their identifiers have in BiGG, VMH, KEGG or MetaCyc, so a group may be only a fragment of its pathway.

1. Glutamine synthetase, EC 6.3.1.2
   ATP + L-Glutamate + Ammonium => ADP + L-Glutamine + H+ + Phosphate  (cytosol)
   Genes: Mbar_A2180 or Mbar_A0666
   Rhea 16172, 16171; KEGG R00253; MetaNetX MNXR100024

2. GLUS F420
   2-Oxoglutarate + Coenzyme ferredoxin 420-2 (reduced) + L-Glutamine => Coenzyme ferredoxin 420-2 (oxidized) + 2 L-Glutamate  (cytosol)
   Genes: (Mbar_A0663 or Mbar_A0664 or Mbar_A0665) and Mbar_A0227
   MetaNetX MNXR100290

3. Glutamate dehydrogenase  NAD, EC 1.4.1.3, 1.4.1.2, 1.4.1.4
   L-Glutamate + H2O + NAD+ => 2-Oxoglutarate + H+ + NADH + Ammonium  (cytosol)
   Genes: Mbar_A2938
   Rhea 15135, 15136; KEGG R00243; MetaNetX MNXR100085

4. Glutamate dehydrogenase (NADP), EC 1.4.1.13, 1.4.1.3, 1.4.1.4
   2-Oxoglutarate + H+ + NADPH + Ammonium => L-Glutamate + H2O + NADP+  (cytosol)
   Genes: Mbar_A2938
   Rhea 11613, 11614; KEGG R00248; MetaNetX MNXR100086

Genes: Mbar_A2180, Mbar_A0666, Mbar_A2938, Mbar_A0663, Mbar_A0664, Mbar_A0665, Mbar_A0227